One subsystem of Path2Models BMID000000142776, a genome-scale metabolic model of Taylorella equigenitalis ATCC 35865: 17 reactions and 12 genes.
The model assigns no subsystems; reactions are grouped by the KEGG pathway of their KEGG reaction, so a group may be only a fragment of its pathway. Arrows are two-way because the pipeline did not curate directions.

- H(+) + AMP + Holo-[carboxylase] <-> biotinyl-5'-AMP + Apo-[carboxylase] in the intracellular. Biotinyl-5'-AMP:apo-[carboxylase] ligase (AMP-forming) (EC 6.3.4.10, 6.3.4.11, 6.3.4.15, 6.3.4.9), encoded by KUI_0053.
- H(+) + ATP + biotin <-> diphosphate(3-) + biotinyl-5'-AMP in the intracellular. biotin:CoA ligase (AMP-forming) (EC 6.2.1.11, 6.3.4.10, 6.3.4.11, 6.3.4.15, 6.3.4.9), encoded by KUI_0053.
- 3 H(+) + dethiobiotin(1-) + ADP + phosphate <-> 7,8-diaminononanoate cation + CO(2) + ATP in the intracellular. 7,8-Diaminononanoate:carbon-dioxide cyclo-ligase (EC 6.3.3.3), encoded by KUI_0296.
- H(+) + L-alanine zwitterion + pimeloyl-CoA(5-) <-> 8-amino-7-oxononanoic acid zwitterion + CoA + CO(2) in the intracellular. 6-Carboxyhexanoyl-CoA:L-alanine C-carboxyhexanoyltransferase (decarboxylating) (EC 2.3.1.47), encoded by KUI_0293.
- 8-amino-7-oxononanoic acid zwitterion + S-adenosyl-L-methionine <-> 7,8-diaminononanoate cation + S-adenosyl-4-methylthio-2-oxobutanoate in the intracellular. S-Adenosyl-L-methionine:8-amino-7-oxononanoate aminotransferase (EC 2.6.1.62), encoded by KUI_0292.
- 8-amino-7-oxononanoic acid zwitterion + CO(2) + holo-[acyl-carrier protein] <-> Pimelyl-[acyl-carrier protein] + L-alanine zwitterion in the intracellular. RXN-11484.c (EC 2.3.1.47), encoded by KUI_0293.
- Pimelyl-[acyl-carrier protein] + methanol <-> Pimelyl-[acyl-carrier protein] methyl ester + H2O in the intracellular. pimelyl-[acyl-carrier protein] methyl ester hydrolase (EC 3.1.1.85), encoded by KUI_0294.
- H(+) + NADPH + Enoylpimeloyl-[acp] methyl ester <-> Pimelyl-[acyl-carrier protein] methyl ester + NADP(+) in the intracellular. pimelyl-[acyl-carrier protein]-methyl-ester:NADP+ oxidoreductase (EC 1.3.1.10), encoded by KUI_0318.
- H(+) + NADPH + 3-Ketoglutaryl-[acp] methyl ester <-> NADP(+) + 3-Hydroxyglutaryl-[acp] methyl ester in the intracellular. 3-hydroxyglutaryl-[acp]-methyl-ester:NADP+ oxidoreductase (EC 1.1.1.100), encoded by KUI_0499.
- H2O + Enoylglutaryl-[acp] methyl ester <-> 3-Hydroxyglutaryl-[acp] methyl ester in the intracellular. 3-hydroxyglutaryl-[acp]-methyl-ester hydro-lyase (EC 4.2.1.59), encoded by KUI_0805.
- H(+) + NADPH + Enoylglutaryl-[acp] methyl ester <-> NADP(+) + Glutaryl-[acp] methyl ester in the intracellular. glutaryl-[acp]-methyl-ester:NADP+ oxidoreductase (EC 1.3.1.10), encoded by KUI_0318.
- CO(2) + holo-[acyl-carrier protein] + 3-Ketopimeloyl-[acp] methyl ester <-> carboxyacetyl-[acyl-carrier protein] + Glutaryl-[acp] methyl ester in the intracellular. glutaryl-[acp]-methyl-ester:malonyl-[acyl-carrier protein] C-acyltransferase (decarboxylating) (EC 2.3.1.179, 2.3.1.41), encoded by KUI_0501.
- H(+) + S-adenosyl-L-homocysteine + Malonyl-[acp] methyl ester <-> S-adenosyl-L-methionine + carboxyacetyl-[acyl-carrier protein] in the intracellular. S-adenosyl-L-methionine:malonyl-CoA O-methyltransferase (EC 2.1.1.197), encoded by KUI_0080 or KUI_0295.
- 2 H(+) + dethiobiotin(1-) + 2 S-adenosyl-L-methionine + 2 e(-) + a sulfur acceptor <-> biotin + 2 5'-deoxyadenosine + 2 L-methionine zwitterion in the intracellular. dethiobiotin:sulfur sulfurtransferase (EC 2.8.1.6), encoded by KUI_0314.
- CO(2) + holo-[acyl-carrier protein] + 3-Ketoglutaryl-[acp] methyl ester <-> carboxyacetyl-[acyl-carrier protein] + Malonyl-[acp] methyl ester in the intracellular. malonyl-[acyl-carrier protein]-methyl-ester:malonyl-[acyl-carrier protein] C-acyltransferase (EC 2.3.1.179, 2.3.1.41), encoded by KUI_0501.
- H(+) + NADPH + 3-Ketopimeloyl-[acp] methyl ester <-> NADP(+) + 3-Hydroxypimeloyl-[acp] methyl ester in the intracellular. 3-hydroxypimeloyl-[acp]-methyl-ester:NADP+ oxidoreductase (EC 1.1.1.100), encoded by KUI_0499.
- H2O + Enoylpimeloyl-[acp] methyl ester <-> 3-Hydroxypimeloyl-[acp] methyl ester in the intracellular. 3-hydroxypimeloyl-[acp]-methyl-ester hydro-lyase (EC 4.2.1.59), encoded by KUI_0805.

Genes: KUI_0053, KUI_0314, KUI_0296, KUI_0292, KUI_0293, KUI_0080, KUI_0295, KUI_0499, KUI_0805, KUI_0318, KUI_0501, KUI_0294

Subsystem: Biotin metabolism